A KEGG organism pathway
Organism: Wohlfahrtiimonas chitiniclastica (Prokaryotes > Bacteria > other Gammaproteobacteria > Wohlfahrtiimonas)
Projected from a reference pathway through KEGG orthologs, so not all of it need apply to this organism.

Reactions:
- Phenol => 4-Hydroxybenzoate. 4-Hydroxybenzoate <=> Phenol + CO2 (R01238, EC 4.1.1.61). Catalysed by flavin prenyltransferase: PE074_08620.
- 1-Hydroxymethylnaphthalene => 1-Naphthaldehyde. 1-Hydroxymethylnaphthalene + NAD+ <=> 1-Naphthaldehyde + NADH + H+ (R06917, EC 1.1.1.1). Catalysed by alcohol dehydrogenase: yiaY (PE074_00440).
- (2-Naphthyl)methanol => 2-Naphthaldehyde. (2-Naphthyl)methanol + NAD+ <=> 2-Naphthaldehyde + NADH + H+ (R06927, EC 1.1.1.1). Catalysed by alcohol dehydrogenase: yiaY.

This pathway is Degradation of aromatic compounds - Wohlfahrtiimonas chitiniclastica.
KEGG pathway wcn01220
Class: Pathway map

Microorganisms are known to be capable of degrading diverse chemical substances including man-made chemicals in the environment that are mostly aromatic compounds. This diagram illustrates combination patterns of reaction modules for biodegradation of aromatic compounds, consisting of three main types of ring dihydroxylation modules, followed by meta- or ortho-cleavage modules, together with an optional preprocessing module for converting methyl group to carboxyl group on the aromatic ring.
